1499681.0 (lanl/friendlyNets): Citrate cycle (TCA cycle)
Organism: Collinsella sp. MS5
4 reactions and 2 genes.
The model file names no subsystems; reactions are grouped by the subsystem or pathway that their identifiers have in BiGG, VMH, KEGG or MetaCyc, so a group may be only a fragment of its pathway.

reaction | equation | compartment | EC | gene rule | PMID
isocitrate hydro-lyase (cis-aconitate-forming) | Isocitrate <=> cis-Aconitate + H2O | cytosol | 4.2.1.3 | MBU9062432.1 | -
citrate hydro-lyase (cis-aconitate-forming) | Citrate <=> H2O + cis-Aconitate | cytosol | 4.2.1.3, 4.2.1.4 | MBU9062432.1 | -
acetyl-CoA:oxaloacetate C-acetyltransferase (thioester-hydrolysing) | H2O + Acetyl-CoA + Oxaloacetate => CoA + H+ + Citrate | cytosol | 2.3.3.1, 2.3.3.16, 2.3.3.3 | MBU9062776.1 | -
Succinate:CoA ligase (IDP-forming) | CoA + Succinate + ITP => Phosphate + Succinyl-CoA + IDP | cytosol | 6.2.1.4 | - | -

Genes: MBU9062432.1, MBU9062776.1